A KEGG organism pathway
Organism: Clostridium beijerinckii NCIMB 14988 (Prokaryotes > Bacteria > Clostridia > Clostridium)
Projected from a reference pathway through KEGG orthologs, so not all of it need apply to this organism.

Reaction sequence 1
1. alpha-D-Glucose => alpha-D-Glucose 6-phosphate. ATP + alpha-D-Glucose <=> ADP + alpha-D-Glucose 6-phosphate (R01786, EC 2.7.1.2). Catalysed by glucokinase: LF65_04294, LF65_05089, LF65_05502.
2. alpha-D-Glucose 6-phosphate <=> D-Fructose 6-phosphate (R13199, EC 5.3.1.9). Catalysed by glucose-6-phosphate isomerase: LF65_00376.
3. D-Fructose 6-phosphate => D-Fructose 1,6-bisphosphate. ATP + D-Fructose 6-phosphate <=> ADP + D-Fructose 1,6-bisphosphate (R00756, EC 2.7.1.11). Catalysed by 6-phosphofructokinase 1: LF65_05456; ATP-dependent phosphofructokinase / diphosphate-dependent phosphofructokinase: LF65_00655, LF65_01050.
4. D-Fructose 1,6-bisphosphate <=> Glycerone phosphate + D-Glyceraldehyde 3-phosphate (R01068, EC 4.1.2.13). Catalysed by fructose-bisphosphate aldolase, class I: LF65_03419; fructose-bisphosphate aldolase, class II: LF65_01611, LF65_01619, LF65_02063, LF65_02778, LF65_02779, LF65_05079.
5. Glycerone phosphate <=> D-Glyceraldehyde 3-phosphate. D-Glyceraldehyde 3-phosphate <=> Glycerone phosphate (R01015, EC 5.3.1.1). Catalysed by triosephosphate isomerase (TIM): LF65_00670.
6. D-Glyceraldehyde 3-phosphate <=> 3-Phospho-D-glyceroyl phosphate. D-Glyceraldehyde 3-phosphate + Orthophosphate + NAD+ <=> 3-Phospho-D-glyceroyl phosphate + NADH + H+ (R01061, EC 1.2.1.12). Catalysed by glyceraldehyde 3-phosphate dehydrogenase (phosphorylating): LF65_00668.
7. 3-Phospho-D-glyceroyl phosphate <=> 3-Phospho-D-glycerate. ATP + 3-Phospho-D-glycerate <=> ADP + 3-Phospho-D-glyceroyl phosphate (R01512, EC 2.7.2.3). Catalysed by phosphoglycerate kinase: pgk (LF65_00669).
8. 3-Phospho-D-glycerate <=> 2-Phospho-D-glycerate. 2-Phospho-D-glycerate <=> 3-Phospho-D-glycerate (R01518, EC 5.4.2.11, 5.4.2.12). Catalysed by 2,3-bisphosphoglycerate-dependent phosphoglycerate mutase: gpmA (LF65_01901); 2,3-bisphosphoglycerate-independent phosphoglycerate mutase: LF65_00671.
9. 2-Phospho-D-glycerate <=> Phosphoenolpyruvate. 2-Phospho-D-glycerate <=> Phosphoenolpyruvate + H2O (R00658, EC 4.2.1.11). Catalysed by enolase 1/2/3: eno (LF65_00673).
10. Phosphoenolpyruvate => Pyruvate. ATP + Pyruvate <=> ADP + Phosphoenolpyruvate (R00200, EC 2.7.1.40). Catalysed by pyruvate kinase: LF65_00556, LF65_01507, LF65_05455.

Further reactions
- D-Fructose 1,6-bisphosphate => D-Fructose 6-phosphate. D-Fructose 1,6-bisphosphate + H2O <=> D-Fructose 6-phosphate + Orthophosphate (R00762, EC 3.1.3.11). Catalysed by fructose-1,6-bisphosphatase III: LF65_03063, LF65_05069.
- Pyruvate <=> Acetyl-CoA. 2 Reduced ferredoxin + Acetyl-CoA + CO2 + 2 H+ <=> 2 Oxidized ferredoxin + Pyruvate + CoA (R01196, EC 1.2.7.1, 1.2.7.11). Catalysed by 2-oxoglutarate/2-oxoacid ferredoxin oxidoreductase subunit alpha: LF65_04105, LF65_04549; 2-oxoglutarate/2-oxoacid ferredoxin oxidoreductase subunit beta: LF65_04106, LF65_04548; pyruvate-ferredoxin/flavodoxin oxidoreductase: LF65_01551, LF65_02013, LF65_04841.
- alpha-D-Glucose <=> beta-D-Glucose (R01602, EC 5.1.3.3). Catalysed by aldose 1-epimerase: LF65_05000.
- beta-D-Glucose => beta-D-Glucose 6-phosphate. ATP + beta-D-Glucose <=> ADP + beta-D-Glucose 6-phosphate (R01600, EC 2.7.1.2). Catalysed by glucokinase: LF65_04294, LF65_05089, LF65_05502.
- alpha-D-Glucose 6-phosphate <=> beta-D-Glucose 6-phosphate (R02739, EC 5.3.1.9). Catalysed by glucose-6-phosphate isomerase: LF65_00376.
- alpha-D-Glucose 6-phosphate <=> beta-D-Fructose 6-phosphate (R02740, EC 5.3.1.9). Catalysed by glucose-6-phosphate isomerase: LF65_00376.
- D-Fructose 6-phosphate <=> D-Fructose 1,6-bisphosphate. Diphosphate + D-Fructose 6-phosphate <=> Orthophosphate + D-Fructose 1,6-bisphosphate (R00764, EC 2.7.1.90). Catalysed by ATP-dependent phosphofructokinase / diphosphate-dependent phosphofructokinase: LF65_00655, LF65_01050.
- D-Glyceraldehyde 3-phosphate => 3-Phospho-D-glycerate. D-Glyceraldehyde 3-phosphate + NADP+ + H2O <=> 3-Phospho-D-glycerate + NADPH + H+ (R01058, EC 1.2.1.9). Catalysed by glyceraldehyde-3-phosphate dehydrogenase (NADP+): LF65_02949.
- Pyruvate <=> Phosphoenolpyruvate. ATP + Pyruvate + Orthophosphate <=> AMP + Phosphoenolpyruvate + Diphosphate (R00206, EC 2.7.9.1). Catalysed by pyruvate, orthophosphate dikinase: LF65_00930.
- Acetaldehyde <=> Acetate. Acetaldehyde + NAD+ + H2O <=> Acetate + NADH + H+ (R00710, EC 1.2.1.3). Catalysed by aldehyde dehydrogenase (NAD+): LF65_00800, LF65_00802, LF65_06115.
- (S)-Lactate <=> Pyruvate. (S)-Lactate + NAD+ <=> Pyruvate + NADH + H+ (R00703, EC 1.1.1.27). Catalysed by L-lactate dehydrogenase: LF65_01066, ldh (LF65_04582), ldh (LF65_07015).
- Ethanol <=> Acetaldehyde. Ethanol + NADP+ <=> Acetaldehyde + NADPH + H+ (R00746, EC 1.1.1.2). Catalysed by alcohol dehydrogenase (NADP+): LF65_04156.
- Ethanol <=> Acetaldehyde. Ethanol + NAD+ <=> Acetaldehyde + NADH + H+ (R00754, EC 1.1.1.1). Catalysed by S-(hydroxymethyl)glutathione dehydrogenase / alcohol dehydrogenase: LF65_01713; acetaldehyde dehydrogenase / alcohol dehydrogenase: LF65_00328.
- D-Glucose 1-phosphate => alpha-D-Glucose. D-Glucose 1-phosphate + H2O <=> alpha-D-Glucose + Orthophosphate (R00947, EC 3.1.3.10). Catalysed by glucose-1-phosphatase: LF65_04951.
- D-Glucose 1-phosphate <=> alpha-D-Glucose 6-phosphate (R00959, EC 5.4.2.2). Catalysed by phosphoglucomutase: LF65_01035.
- D-Glucose => alpha-D-Glucose 6-phosphate. Protein N(pi)-phospho-L-histidine + D-Glucose <=> Protein histidine + alpha-D-Glucose 6-phosphate (R02738, EC 2.7.1.199). Catalysed by sugar PTS system EIIA component: LF65_05433, LF65_05635; maltose/glucose PTS system EIICB component: LF65_05637.
- Salicin => Salicin 6-phosphate. Protein N(pi)-phospho-L-histidine + Salicin <=> Protein histidine + Salicin 6-phosphate (R04394, EC 2.7.1.-). Catalysed by beta-glucoside (arbutin/salicin/cellobiose) PTS system EIICB component: LF65_00757; sugar PTS system EIIA component: LF65_05433, LF65_05635.
- Salicin 6-phosphate => beta-D-Glucose 6-phosphate. Salicin 6-phosphate + H2O <=> Salicyl alcohol + beta-D-Glucose 6-phosphate (R05134, EC 3.2.1.86). Catalysed by 6-phospho-beta-glucosidase: LF65_02820, LF65_04543, LF65_05208; 6-phospho-beta-glucosidase: LF65_00758, LF65_01587, LF65_02644, LF65_03757, LF65_04485, LF65_05053, LF65_05088, LF65_05186, LF65_05206, LF65_05382.
- Arbutin => Arbutin 6-phosphate. Protein N(pi)-phospho-L-histidine + Arbutin <=> Protein histidine + Arbutin 6-phosphate (R05132, EC 2.7.1.-). Catalysed by beta-glucoside (arbutin/salicin/cellobiose) PTS system EIICB component: LF65_00757; sugar PTS system EIIA component: LF65_05433, LF65_05635.
- Arbutin 6-phosphate => beta-D-Glucose 6-phosphate. Arbutin 6-phosphate + H2O <=> Hydroquinone + beta-D-Glucose 6-phosphate (R05133, EC 3.2.1.86). Catalysed by 6-phospho-beta-glucosidase: LF65_02820, LF65_04543, LF65_05208; 6-phospho-beta-glucosidase: LF65_00758, LF65_01587, LF65_02644, LF65_03757, LF65_04485, LF65_05053, LF65_05088, LF65_05186, LF65_05206, LF65_05382.

Name of this pathway: Glycolysis / Gluconeogenesis - Clostridium beijerinckii NCIMB 14988
KEGG pathway cbei00010
Class: Metabolism > Carbohydrate metabolism

Modules complete in this genome
- Glycolysis, core module involving three-carbon compounds (M00002)
- Glycolysis (Embden-Meyerhof pathway), glucose => pyruvate (M00001)
- Pyruvate oxidation, pyruvate => acetyl-CoA (M00307)
